One subsystem of FastCoreTest (opencobra/cobratoolbox), a genome-scale metabolic model of Homo sapiens: 11 reactions and 22 genes.

reaction | equation | compartment | EC | gene rule | PMID
2-Hydroxybutyrate:NAD+ oxidoreductase | 2-Hydroxybutyrate + NAD+ <-> H+ + 2-Oxobutanoate + NADH | cytosol | 1.1.1.27 | (LDHAL6B) or (LDHC) or (UEVLD) or (LDHB and LDHA) or (LDHA) or (LDHAL6A) or (LDHB) or (LDHC) | 10108, 21765
Acetoacetyl-CoA:acetate CoA-transferase | ATP + CoA + acetoacetate -> Acetoacetyl-CoA + AMP + Diphosphate | cytosol | 6.2.1.16 | AACS | 12623130
acetate-CoA ligase (ADP-forming) | ATP + CoA + propionate -> ADP + phosphate + Propanoyl-CoA | cytosol | 6.2.1.13 | (ACSS2) or (ACSS2) | 10843999
2-methylcitrate synthase | H2O + Propanoyl-CoA + Oxaloacetate -> H+ + 2-methylcitrate(3-) + CoA | cytosol | 2.3.3.5 | - | 426765, 4507604
acetate-CoA ligase (AMP-forming) | CoA + ATP + propionate -> Propanoyl-CoA + AMP + Diphosphate | mitochondrion | 6.2.1.17 | (ACSS1) or (ACSS3) | 11150295
Propanoyl-CoA:FAD 2,3-oxidoreductase, mitochondrial | Propanoyl-CoA + FAD -> FADH2 + acryloyl-CoA(4-) | mitochondrion | 1.3.99.3 | (ACAD10) or (ACAD8) or (ACADSB) or (ACADS) or (ACAD11) or (ACADM) or (ACAD9) | 12359132, 12359260, 15560374, 2565344, 3035565, 7698750, 8276399
EC:1.2.7.2 | CoA + NAD+ + 2-Oxobutanoate <-> CO2 + NADH + Propanoyl-CoA | mitochondrion | 1.2.7.2 | BCKDHA and BCKDHB and DLD and DBT | 2649080, 283398, 3718468, 9381974
acetyl-CoA synthase (propionate) | ATP + CoA + propionate -> AMP + Diphosphate + Propanoyl-CoA | cytosol | 6.2.1.16 | (ACSS2) or (AACS) or (ACSS2) | 10843999, 12623130
Acetoacetate decarboxylation (irreversible), mitochondrial | H+ + acetoacetate -> CO2 + Acetone | mitochondrion | 4.1.1.4 | - | -
3-hydroxypropanoate:NAD+ oxidoreductase beta-Alanine metabolism / Propanoate metabolism EC:1.1.1.59 | NAD+ + 3-hydroxypropionate -> H+ + NADH + 3-oxopropanoate | mitochondrion | 1.1.1.59 | - | 13672942
methylmalonate-semialdehyde dehydrogenase (malonic semialdehyde), mitochondrial | CoA + NAD+ + 3-oxopropanoate -> CO2 + NADH + Acetyl-CoA | mitochondrion | 1.2.1.27 | ALDH6A1 | 10947204, 1527093, 6418146

Subsystem: Propanoate metabolism